iJL197 (jclachance/iJL208): Intracellular demand
Organism: an organism or community that the file does not name
4 reactions.

- →. L-lactate sink, no gene assigned.
Boundary reactions, cytosol, leaves the system: L-Alanine.
Boundary reactions, cytosol, both ways: Glycine.
Boundary reactions, extracellular space, leaves the system: Acetate.